Cardiolipin Biosynthesis CL(20:4(5Z,8Z,11Z,14Z)/18:2(9Z,12Z)/14:0/20:3(11Z,14Z,17Z)) (SMP0704076)

Organism: Rattus norvegicus
Category: Metabolite Pathway / Metabolic
Propagated by homology from SMP02

Summary:
Cardiolipin (CL) is an important component of the inner mitochondrial membrane where it constitutes about 20% of the total lipid composition. It is essential for the optimal function of numerous enzymes that are involved in mitochondrial energy metabolism (Wikipedia). Cardiolipin biosynthesis occurs mainly in the mitochondria, but there also exists an alternative synthesis route for CDP-diacylglycerol that takes place in the endoplasmic reticulum. This second route may supplement this pathway. All membrane-localized enzymes are coloured dark green in the image. First, dihydroxyacetone phosphate (or glycerone phosphate) from glycolysis is used by the cytosolic enzyme glycerol-3-phosphate dehydrogenase [NAD(+)] to synthesize sn-glycerol 3-phosphate. Second, the mitochondrial outer membrane enzyme glycerol-3-phosphate acyltransferase esterifies an acyl-group to the sn-1 position of sn-glycerol 3-phosphate to form 1-acyl-sn-glycerol 3-phosphate (lysophosphatidic acid or LPA). Third, the enzyme 1-acyl-sn-glycerol-3-phosphate acyltransferase converts LPA into phosphatidic acid (PA or 1,2-diacyl-sn-glycerol 3-phosphate) by esterifying an acyl-group to the sn-2 position of the glycerol backbone. PA is then transferred to the inner mitochondrial membrane to continue cardiolipin synthesis. Fourth, magnesium-dependent phosphatidate cytidylyltransferase catalyzes the conversion of PA into CDP-diacylglycerol. Fifth, CDP-diacylglycerol--glycerol-3-phosphate 3-phosphatidyltransferase synthesizes phosphatidylglycerophosphate (PGP). Sixth, phosphatidylglycerophosphatase and protein-tyrosine phosphatase dephosphorylates PGP to form phosphatidylglycerol (PG). Last, cardiolipin synthase catalyzes the synthesis of cardiolipin by transferring a phosphatidyl group from a second CDP-diacylglycerol to PG. It requires a divalent metal cation cofactor.

References:
PMID 15057822, PMID 22673903, PMID 15489334, PMID 15632090